Fatty acid elongation in Pseudomonas fluorescens A506
Subsystem of Path2Models BMID000000142766, a genome-scale metabolic model of Pseudomonas fluorescens A506. It holds 20 reactions and 20 genes.
The model assigns no subsystems; reactions are grouped by the KEGG pathway of their KEGG reaction, so a group may be only a fragment of its pathway. Arrows are two-way because the pipeline did not curate directions.

- CoA + 3-oxohexanoyl-CoA <-> acetyl-CoA(4-) + butanoyl-CoA in the intracellular. butanoyl-CoA:acetyl-CoA C-butanoyltransferase (EC 2.3.1.155, 2.3.1.16, 2.3.1.9), encoded by PflA506_0633 or PflA506_2119 or PflA506_2282 or PflA506_2503 or PflA506_2697 or PflA506_3628 or PflA506_3967.
- H(+) + NADH(2-) + 3-oxohexanoyl-CoA <-> (S)-3-hydroxyhexanoyl-CoA + NAD(+) in the intracellular. (S)-hydroxyhexanoyl-CoA:NAD+ oxidoreductase (EC 1.1.1.211, 1.1.1.35), encoded by PflA506_1567 or PflA506_3966.
- H2O + trans-hex-2-enoyl-CoA <-> (S)-3-hydroxyhexanoyl-CoA in the intracellular. (S)-Hydroxyhexanoyl-CoA hydro-lyase (EC 4.2.1.-, 4.2.1.17, 4.2.1.74), encoded by PflA506_1567 or PflA506_2695 or PflA506_2918 or PflA506_3962 or PflA506_3966.
- H(+) + NADH(2-) + 3-oxooctanoyl-CoA <-> (S)-3-hydroxyoctanoyl-CoA + NAD(+) in the intracellular. (S)-hydroxyoctanoyl-CoA:NAD+ oxidoreductase (EC 1.1.1.211, 1.1.1.35), encoded by PflA506_1567 or PflA506_3966.
- H2O + trans-oct-2-enoyl-CoA <-> (S)-3-hydroxyoctanoyl-CoA in the intracellular. (S)-Hydroxyoctanoyl-CoA hydro-lyase (EC 4.2.1.17, 4.2.1.74), encoded by PflA506_1567 or PflA506_2695 or PflA506_2918 or PflA506_3962 or PflA506_3966.
- H(+) + NADH(2-) + 3-oxodecanoyl-CoA <-> (S)-3-hydroxydecanoyl-CoA + NAD(+) in the intracellular. (S)-hydroxydecanoyl-CoA:NAD+ oxidoreductase (EC 1.1.1.211, 1.1.1.35), encoded by PflA506_1567 or PflA506_3966.
- H2O + trans-dec-2-enoyl-CoA <-> (S)-3-hydroxydecanoyl-CoA in the intracellular. (S)-Hydroxydecanoyl-CoA hydro-lyase (EC 4.2.1.17, 4.2.1.74), encoded by PflA506_1567 or PflA506_2695 or PflA506_2918 or PflA506_3962 or PflA506_3966.
- H(+) + NADH(2-) + 3-oxolauroyl-CoA <-> (S)-3-hydroxylauroyl-CoA + NAD(+) in the intracellular. (S)-3-hydroxydodecanoyl-CoA:NAD+ oxidoreductase (EC 1.1.1.211, 1.1.1.35), encoded by PflA506_1567 or PflA506_3966.
- H2O + trans-dodec-2-enoyl-CoA(4-) <-> (S)-3-hydroxylauroyl-CoA in the intracellular. (S)-3-Hydroxydodecanoyl-CoA hydro-lyase (EC 4.2.1.17, 4.2.1.74), encoded by PflA506_1567 or PflA506_2695 or PflA506_2918 or PflA506_3962 or PflA506_3966.
- H(+) + NADH(2-) + 3-oxotetradecanoyl-CoA <-> (S)-3-hydroxytetradecanoyl-CoA + NAD(+) in the intracellular. (S)-3-Hydroxytetradecanoyl-CoA:NAD+ oxidoreductase (EC 1.1.1.211, 1.1.1.35), encoded by PflA506_1567 or PflA506_3966.
- H2O + trans-tetradec-2-enoyl-CoA <-> (S)-3-hydroxytetradecanoyl-CoA in the intracellular. (S)-3-Hydroxytetradecanoyl-CoA hydro-lyase (EC 4.2.1.17, 4.2.1.74), encoded by PflA506_1567 or PflA506_2695 or PflA506_2918 or PflA506_3962 or PflA506_3966.
- H(+) + NADH(2-) + 3-oxopalmitoyl-CoA(4-) <-> NAD(+) + (S)-3-hydroxypalmitoyl-CoA in the intracellular. (S)-3-Hydroxyhexadecanoyl-CoA:NAD+ oxidoreductase (EC 1.1.1.211, 1.1.1.35), encoded by PflA506_1567 or PflA506_3966.
- H2O + (E)-hexadec-2-enoyl-CoA <-> (S)-3-hydroxypalmitoyl-CoA in the intracellular. (S)-3-Hydroxyhexadecanoyl-CoA hydro-lyase (EC 4.2.1.17, 4.2.1.74), encoded by PflA506_1567 or PflA506_2695 or PflA506_2918 or PflA506_3962 or PflA506_3966.
- H(+) + (E)-hexadec-2-enoyl-CoA + NADPH <-> NADP(+) + palmitoyl-CoA in the intracellular. hexadecanoyl-CoA:NADP+ trans-2-oxidoreductase (EC 1.3.1.38, 1.3.1.8), encoded by PflA506_1901 or PflA506_2500.
- H(+) + NADPH + trans-tetradec-2-enoyl-CoA <-> myristoyl-CoA(4-) + NADP(+) in the intracellular. trans-Tetradec-2-enoyl-CoA reductase (EC 1.3.1.38, 1.3.1.8), encoded by PflA506_1901 or PflA506_2500.
- H(+) + NADPH + trans-dodec-2-enoyl-CoA(4-) <-> lauroyl-CoA(4-) + NADP(+) in the intracellular. trans-Dodec-2-enoyl-CoA reductase (EC 1.3.1.38, 1.3.1.8), encoded by PflA506_1901 or PflA506_2500.
- H(+) + trans-dec-2-enoyl-CoA + NADPH <-> decanoyl-CoA + NADP(+) in the intracellular. trans-Dec-2-enoyl-CoA reductase (EC 1.3.1.38, 1.3.1.8), encoded by PflA506_1901 or PflA506_2500.
- H(+) + NADPH + trans-oct-2-enoyl-CoA <-> octanoyl-CoA(4-) + NADP(+) in the intracellular. trans-Oct-2-enoyl-CoA reductase (EC 1.3.1.38, 1.3.1.8), encoded by PflA506_1901 or PflA506_2500.
- H(+) + NADPH + trans-hex-2-enoyl-CoA <-> NADP(+) + hexanoyl-CoA in the intracellular. trans-Hex-2-enoyl-CoA reductase (EC 1.3.1.38, 1.3.1.8), encoded by PflA506_1901 or PflA506_2500.
- H2O + palmitoyl-CoA <-> H(+) + palmitate + CoA in the intracellular. Palmitoyl-CoA hydrolase (EC 3.1.2.2, 3.1.2.22), encoded by PflA506_5331 or PflA506_4660 or PflA506_1747 or PflA506_2504 or PflA506_4141 or PflA506_4142.

Genes: PflA506_0633, PflA506_2119, PflA506_2282, PflA506_2503, PflA506_2697, PflA506_3628, PflA506_3967, PflA506_1567, PflA506_3966, PflA506_2695, PflA506_2918, PflA506_3962, PflA506_5331, PflA506_4660, PflA506_1747, PflA506_2504, PflA506_4141, PflA506_4142, PflA506_1901, PflA506_2500